One subsystem of Brevundimonas-naejangsanensis (paromita98/RECONSTRUCTION-OF-GENOME-SCALE-METABOLIC-MODEL), a genome-scale metabolic model of Brevundimonas naejangsanensis: 80 reactions and 6 genes.

1. 2,5-dioxopentanoate:NADP+ 5-oxidoreductase, EC 1.2.1.26
   H2O + NADP + 2,5-Dioxopentanoate <=> 2 H+ + NADPH + 2-Oxoglutarate  (cytosol)
   Genes: NZ_CP032707_1_1326563_1327969 or NZ_CP032707_1_1634255_1632834 or NZ_CP032707_1_2027115_2025856

2. Ethanol:NAD+ oxidoreductase, EC 1.1.1.1
   NAD + Ethanol <=> H+ + NADH + Acetaldehyde  (cytosol)

3. Acetaldehyde:NAD+ oxidoreductase, EC 1.2.1.5
   H2O + NAD + Acetaldehyde => 2 H+ + NADH + Acetate  (cytosol)
   Genes: NZ_CP032707_1_1326563_1327969 or NZ_CP032707_1_1634255_1632834 or NZ_CP032707_1_2027295_2025856

4. 3-aminopropanal:NAD+ oxidoreductase, EC 1.2.1.5
   2 H+ + NADH + beta-Alanine <=> H2O + NAD + 3-Aminopropanal  (cytosol)
   Genes: NZ_CP032707_1_1326563_1327969 or NZ_CP032707_1_1634255_1632834 or NZ_CP032707_1_2027295_2025856

5. Glycerol:NAD+ oxidoreductase, EC 1.1.1.1
   NAD + Glycerol <=> H+ + NADH + D-Glyceraldehyde  (cytosol)

6. D-Glyceraldehyde:NAD+ oxidoreductase, EC 1.2.1.3, 1.1.1.70
   H2O + NAD + D-Glyceraldehyde => 2 H+ + NADH + Glycerate  (cytosol)
   Genes: NZ_CP032707_1_1326563_1327969 or NZ_CP032707_1_1634255_1632834 or NZ_CP032707_1_2027295_2025856

7. Butanoate:CoA ligase (AMP-forming), EC 6.2.1.3
   ATP + CoA + Butyrate => PPi + H+ + AMP + Butyryl-CoA  (cytosol)

8. hexadecanoyl-CoA:NADP+ trans-2-oxidoreductase, EC 1.3.1.8
   H+ + NADPH + (2E)-Hexadecenoyl-CoA => NADP + Palmitoyl-CoA  (cytosol)
   Genes: NZ_CP032707_1_2055313_2054186

9. Palmitate:CoA ligase (AMP-forming), EC 6.2.1.3
   ATP + CoA + Palmitate => PPi + H+ + AMP + Palmitoyl-CoA  (cytosol)

10. 4-Aminobutyraldehyde:NAD+ oxidoreductase, EC 1.2.1.3, 1.1.1.70
   H2O + NADP + 4-Aminobutanal => 2 H+ + NADPH + GABA  (cytosol)
   Genes: NZ_CP032707_1_1326563_1327969 or NZ_CP032707_1_1634255_1632834 or NZ_CP032707_1_2027295_2025856

11. Retinol:NAD+ oxidoreductase, EC 1.1.1.1
   NAD + Retinol <=> H+ + NADH + Retinal  (cytosol)

12. Propane-1,3-diol:NAD+ 1-oxidoreductase, EC 1.1.1.1
   H+ + NADH + Propanal <=> NAD + Optal  (cytosol)

13. 4-aminobutanal:NAD+ 1-oxidoreductase, EC 1.2.1.3, 1.1.1.70
   H2O + NAD + 4-Aminobutanal => 2 H+ + NADH + GABA  (cytosol)
   Genes: NZ_CP032707_1_1326563_1327969 or NZ_CP032707_1_1634255_1632834 or NZ_CP032707_1_2027295_2025856

14. Phenylethylalcohol:NAD+ oxidoreductase, EC 1.1.1.1
   NAD + 2-phenylethanol <=> H+ + NADH + alpha-Tolualdehyde  (cytosol)

15. Indole-3-acetaldehyde:NAD+ oxidoreductase, EC 1.2.1.3, 1.1.1.70
   H2O + NAD + Indoleacetaldehyde <=> 2 H+ + NADH + Indoleacetate  (cytosol)
   Genes: NZ_CP032707_1_1326563_1327969 or NZ_CP032707_1_1634255_1632834 or NZ_CP032707_1_2027295_2025856

16. 2-Propyn-1-al:NAD+ oxidoreductase, EC 1.2.1.3, 1.1.1.70
   H2O + NAD + 2-Propyn-1-al <=> 2 H+ + NADH + Propynoate  (cytosol)
   Genes: NZ_CP032707_1_1326563_1327969 or NZ_CP032707_1_1634255_1632834 or NZ_CP032707_1_2027295_2025856

17. D-Glucuronolactone:NAD+ oxidoreductase, EC 1.2.1.3, 1.1.1.70
   2 H2O + NAD + Glucurone => 3 H+ + NADH + D-Glucarate  (cytosol)
   Genes: NZ_CP032707_1_1326563_1327969 or NZ_CP032707_1_1634255_1632834 or NZ_CP032707_1_2027295_2025856

18. 4-Trimethylammoniobutanal:NAD+ 1-oxidoreductase, EC 1.2.1.47
   H2O + NAD + 4-Trimethylammoniobutanal <=> 2 H+ + NADH + gamma-butyrobetaine  (cytosol)
   Genes: NZ_CP032707_1_1326563_1327969 or NZ_CP032707_1_1634273_1632831 or NZ_CP032707_1_2027115_2025856

19. 3,4-Dihydroxyphenylacetaldehyde:NAD+ oxidoreductase, EC 1.2.1.29
   H2O + NAD + Protocatechuatealdehyde <=> 2 H+ + NADH + Homoprotocatechuate  (cytosol)
   Genes: NZ_CP032707_1_1326563_1327969 or NZ_CP032707_1_1634255_1632834 or NZ_CP032707_1_2027295_2025856

20. trans-Oct-2-enoyl-CoA reductase, EC 1.3.1.8
   H+ + NADPH + (2E)-Octenoyl-CoA => NADP + Octanoyl-CoA  (cytosol)
   Genes: NZ_CP032707_1_2055313_2054186

21. trans-Dodec-2-enoyl-CoA reductase, EC 1.3.1.8
   H+ + NADPH + (2E)-Dodecenoyl-CoA => NADP + Lauroyl-CoA  (cytosol)
   Genes: NZ_CP032707_1_2055313_2054186

22. (S)-Methylmalonate semialdehyde:NAD+ oxidoreductase, EC 1.2.1.3, 1.1.1.70
   H2O + NAD + 3-Oxo-2-methylpropanoate <=> 2 H+ + NADH + Methylmalonate  (cytosol)
   Genes: NZ_CP032707_1_1326563_1327969 or NZ_CP032707_1_1634255_1632834 or NZ_CP032707_1_2027295_2025856

23. trans-Tetradec-2-enoyl-CoA reductase, EC 1.3.1.8
   H+ + NADPH + (2E)-Tetradecenoyl-CoA => NADP + Myristoyl-CoA  (cytosol)
   Genes: NZ_CP032707_1_2055313_2054186

24. Imidazole acetaldehyde:NAD+ oxidoreductase, EC 1.2.1.3, 1.1.1.70
   H2O + NAD + Imidazole acetaldehyde <=> 2 H+ + NADH + 4-Imidazoleacetate  (cytosol)
   Genes: NZ_CP032707_1_1326563_1327969 or NZ_CP032707_1_1634255_1632834 or NZ_CP032707_1_2027295_2025856

25. 4-Hydroxyphenylethanol:NAD+ oxidoreductase, EC 1.1.1.1
   NAD + Tyrosol <=> H+ + NADH + 4-Hydroxyphenylacetaldehyde  (cytosol)

26. trans-Dec-2-enoyl-CoA reductase, EC 1.3.1.8
   H+ + NADPH + (2E)-Decenoyl-CoA => NADP + Decanoyl-CoA  (cytosol)
   Genes: NZ_CP032707_1_2055313_2054186

27. rxn03282, EC 1.1.1.1
   NAD + 5beta-Cholestane-3alpha,7alpha,26-triol <=> H+ + NADH + 3alpha,7alpha-Dihydroxy-5beta-cholestan-26-al  (cytosol)

28. 3alpha,7alpha-Dihydroxy-5beta-cholestan-26-al:NAD+ oxidoreductase, EC 1.2.1.3, 1.1.1.70
   H2O + NAD + 3alpha,7alpha-Dihydroxy-5beta-cholestan-26-al <=> 2 H+ + NADH + 3alpha,7alpha-Dihydroxy-5beta-cholestanate  (cytosol)
   Genes: NZ_CP032707_1_1326563_1327969 or NZ_CP032707_1_1634255_1632834 or NZ_CP032707_1_2027295_2025856

29. 3,4-Dihydroxyphenylethyleneglycol:NAD+ oxidoreductase, EC 1.1.1.1
   NAD + 3,4-Dihydroxyphenylethyleneglycol <=> H+ + NADH + 3,4-Dihydroxymandelaldehyde  (cytosol)

30. 3,4-Dihydroxymandelaldehyde:NAD+ oxidoreductase, EC 1.2.1.5
   H2O + NAD + 3,4-Dihydroxymandelaldehyde <=> 2 H+ + NADH + Dihydroxymandelic acid  (cytosol)
   Genes: NZ_CP032707_1_1326563_1327969 or NZ_CP032707_1_1634255_1632834 or NZ_CP032707_1_2027295_2025856

31. 3-Methoxy-4-hydroxyphenylglycolaldehyde:NAD+ oxidoreductase, EC 1.2.1.5
   H2O + NAD + 3-Methoxy-4-hydroxyphenylglycolaldehyde <=> 2 H+ + NADH + Vanillylmandelic acid  (cytosol)
   Genes: NZ_CP032707_1_1326563_1327969 or NZ_CP032707_1_1634255_1632834 or NZ_CP032707_1_2027295_2025856

32. 5-Hydroxyindoleacetaldehyde:NAD+ oxidoreductase, EC 1.2.1.3, 1.1.1.70
   H2O + NAD + 5-Hydroxyindoleacetaldehyde <=> 2 H+ + NADH + 5-Hydroxyindoleacetate  (cytosol)
   Genes: NZ_CP032707_1_1326563_1327969 or NZ_CP032707_1_1634255_1632834 or NZ_CP032707_1_2027295_2025856

33. N4-Acetylaminobutanal:NAD+ oxidoreductase, EC 1.2.1.3, 1.1.1.70
   H2O + NAD + N4-Acetylaminobutanal <=> 2 H+ + NADH + 4-Acetamidobutanoate  (cytosol)
   Genes: NZ_CP032707_1_1326563_1327969 or NZ_CP032707_1_1634255_1632834 or NZ_CP032707_1_2027295_2025856

34. Chloroacetaldehyde:NAD+ oxidoreductase, EC 1.2.1.3, 1.1.1.70
   H2O + NAD + 2-Chloroethanal <=> 2 H+ + NADH + Chloroacetic acid  (cytosol)
   Genes: NZ_CP032707_1_1326563_1327969 or NZ_CP032707_1_1634255_1632834 or NZ_CP032707_1_2027295_2025856

35. 3-Methylbutanol:NAD(P) oxidoreductase, EC 1.1.1.1
   NAD + Isoamyl alcohol <=> H+ + NADH + 3-Methylbutanal  (cytosol)

36. Aldehyde:NAD+ oxidoreductase, EC 1.2.1.3, 1.1.1.70
   H2O + NAD + Perillaldehyde <=> 2 H+ + NADH + Perillic acid  (cytosol)
   Genes: NZ_CP032707_1_1326563_1327969 or NZ_CP032707_1_1634255_1632834 or NZ_CP032707_1_2027295_2025856

37. 1-hydroxymethylnaphthalene:NAD+ oxidoreductase, EC 1.1.1.1
   NAD + 1-Naphthalenemethanol <=> H+ + NADH + 1-Naphthaldehyde  (cytosol)

38. (2-naphthyl)methanol:NAD+ oxidoreductase, EC 1.1.1.1
   NAD + (2-Naphthyl)methanol <=> H+ + NADH + 2-Naphthaldehyde  (cytosol)

39. trans-Hex-2-enoyl-CoA reductase, EC 1.3.1.8
   H+ + NADPH + (2E)-Hexenoyl-CoA => NADP + Hexanoyl-CoA  (cytosol)
   Genes: NZ_CP032707_1_2055313_2054186

40. Trichloroethanol:NAD+ oxidoreductase, EC 1.1.1.1
   H+ + NADH + Chloral hydrate => H2O + NAD + Trichloroethanol  (cytosol)

41. FACOAL140(ISO), EC 6.2.1.3
   ATP + CoA + fa1 => PPi + AMP + fa1coa  (cytosol)

42. FACOAL150(anteiso), EC 6.2.1.3
   ATP + CoA + fa4 => PPi + AMP + fa4coa  (cytosol)

43. FACOAL150(ISO), EC 6.2.1.3
   ATP + CoA + fa3 => PPi + AMP + fa3coa  (cytosol)

44. FACOAL160(ISO), EC 6.2.1.3
   ATP + CoA + fa6 => PPi + AMP + fa6coa  (cytosol)

45. FACOAL170(anteiso), EC 6.2.1.3
   ATP + CoA + fa12 => PPi + AMP + fa12coa  (cytosol)

46. FACOAL170(ISO), EC 6.2.1.3
   ATP + CoA + fa11 => PPi + AMP + fa11coa  (cytosol)

47. acyl-coenzyme A ligase, EC 6.2.1.3
   ATP + CoA + Myristic acid => PPi + H+ + AMP + Myristoyl-CoA  (cytosol)

48. rxn07575, EC 1.3.1.38
   NADPH + (2E)-Octadecenoyl-CoA => NADP + strcoa  (cytosol)

49. fatty-acid-CoA ligase (decanoate transport via vectoral Co-A coupling), EC 6.2.1.3
   ATP [cytosol] + CoA [cytosol] + H+ [extracellular space] + Decanoate [extracellular space] => PPi [cytosol] + 2 H+ [cytosol] + AMP [cytosol] + Decanoyl-CoA [cytosol]

50. fatty-acid-CoA ligase (dodecanoate transport via vectoral Co-A coupling), EC 6.2.1.3
   ATP [cytosol] + CoA [cytosol] + H+ [extracellular space] + ddca [extracellular space] => PPi [cytosol] + 2 H+ [cytosol] + AMP [cytosol] + Lauroyl-CoA [cytosol]

51. fatty-acid-CoA ligase (tetradecanoate transport via vectoral Co-A coupling), EC 6.2.1.3
   ATP [cytosol] + CoA [cytosol] + H+ [extracellular space] + Myristic acid [extracellular space] => PPi [cytosol] + 2 H+ [cytosol] + AMP [cytosol] + Myristoyl-CoA [cytosol]

52. fatty-acid-CoA ligase (tetradecenoate transport via vectoral Co-A coupling), EC 6.2.1.3
   ATP [cytosol] + CoA [cytosol] + H+ [extracellular space] + tetradecenoate [extracellular space] => PPi [cytosol] + H+ [cytosol] + AMP [cytosol] + Tetradecenoyl-CoA [cytosol]

53. fatty-acid-CoA ligase (hexadecanoate transport via vectoral Co-A coupling), EC 6.2.1.3
   ATP [cytosol] + CoA [cytosol] + H+ [extracellular space] + Palmitate [extracellular space] => PPi [cytosol] + 2 H+ [cytosol] + AMP [cytosol] + Palmitoyl-CoA [cytosol]

54. fatty-acid-CoA ligase (hexadecenoate transport via vectoral Co-A coupling), EC 6.2.1.3
   ATP [cytosol] + CoA [cytosol] + H+ [extracellular space] + hexadecenoate [extracellular space] => PPi [cytosol] + H+ [cytosol] + AMP [cytosol] + Hexadecenoyl-CoA [cytosol]

55. fatty-acid-CoA ligase (octadecanoate transport via vectoral Co-A coupling), EC 6.2.1.3
   ATP [cytosol] + CoA [cytosol] + H+ [extracellular space] + ocdca [extracellular space] => PPi [cytosol] + 2 H+ [cytosol] + AMP [cytosol] + strcoa [cytosol]

56. fatty-acid-CoA ligase (octadecenoate transport via vectoral Co-A coupling), EC 6.2.1.3
   ATP [cytosol] + CoA [cytosol] + H+ [extracellular space] + octadecenoate [extracellular space] => PPi [cytosol] + H+ [cytosol] + AMP [cytosol] + Octadecenoyl-CoA [cytosol]

57. fatty-acid-CoA ligase (hexanoate transport via vectoral Co-A coupling), EC 6.2.1.3
   ATP [cytosol] + CoA [cytosol] + H+ [extracellular space] + Hexanoate [extracellular space] => PPi [cytosol] + 2 H+ [cytosol] + AMP [cytosol] + Hexanoyl-CoA [cytosol]

58. fatty-acid-CoA ligase (octanoate transport via vectoral Co-A coupling), EC 6.2.1.3
   ATP [cytosol] + CoA [cytosol] + H+ [extracellular space] + octanoate [extracellular space] => PPi [cytosol] + 2 H+ [cytosol] + AMP [cytosol] + Octanoyl-CoA [cytosol]

59. fatty-acid--CoA ligase (octadecynoate), EC 6.2.1.3
   ATP + CoA + octadecynoate => PPi + AMP + Octadecynoyl-CoA  (cytosol)

60. acyl-coenzyme A ligase, EC 6.2.1.3
   ATP + CoA + ocdca => PPi + H+ + AMP + strcoa  (cytosol)

61. acyl-coenzyme A ligase, EC 6.2.1.3
   ATP + CoA + ddca => PPi + H+ + AMP + Lauroyl-CoA  (cytosol)

62. fatty-acid--CoA ligase (decanoate), peroxisomal, EC 6.2.1.3
   ATP + CoA + Decanoate => PPi + H+ + AMP + Decanoyl-CoA  (cytosol)

63. 1-octanal dehydrogenase (NAD+), EC 1.2.1.3, 1.1.1.70
   H2O + NAD + octanal <=> 2 H+ + NADH + octanoate  (cytosol)
   Genes: NZ_CP032707_1_1326563_1327969 or NZ_CP032707_1_1634255_1632834 or NZ_CP032707_1_2027295_2025856

64. octanoyl-CoA ligase, EC 6.2.1.3
   ATP + CoA + octanoate => PPi + H+ + AMP + Octanoyl-CoA  (cytosol)

65. fatty aldehyde dehydrogenase, EC 1.2.1.3, 1.1.1.70
   H2O + NAD + 1-Octanal <=> 2 H+ + NADH + octanoate  (cytosol)
   Genes: NZ_CP032707_1_1326563_1327969 or NZ_CP032707_1_1634255_1632834 or NZ_CP032707_1_2027295_2025856

66. fatty-acid--CoA ligase (Iso-C16:1), EC 6.2.1.3
   ATP + CoA + Fatty acid (Iso-C16:1) <=> PPi + H+ + AMP + Iso-C16:1 CoA  (cytosol)

67. fatty-acid--CoA ligase (anteiso-C17:1), EC 6.2.1.3
   ATP + CoA + Fatty acid (Anteiso-C17:1) <=> PPi + H+ + AMP + Anteiso-C17:1 CoA  (cytosol)

68. fatty-acid--CoA ligase (Iso-C17:1), EC 6.2.1.3
   ATP + CoA + Fatty acid (Iso-C17:1) <=> PPi + H+ + AMP + Iso-C17:1 CoA  (cytosol)

69. fatty-acid--CoA ligase (Iso-C14:0), EC 6.2.1.3
   ATP + CoA + fa1 => PPi + AMP + Iso-C14:0 CoA  (cytosol)

70. fatty-acid--CoA ligase (anteiso-C15:0), EC 6.2.1.3
   ATP + CoA + fa4 => PPi + AMP + Anteiso-C15:0 CoA  (cytosol)

71. fatty-acid--CoA ligase (Iso-C15:0), EC 6.2.1.3
   ATP + CoA + fa3 => PPi + AMP + Iso-C15:0 CoA  (cytosol)

72. fatty-acid--CoA ligase (Iso-C16:0), EC 6.2.1.3
   ATP + CoA + fa6 => PPi + AMP + Iso-C16:0 CoA  (cytosol)

73. fatty-acid--CoA ligase (Iso-C17:0), EC 6.2.1.3
   ATP + CoA + fa11 => PPi + AMP + Iso-C17:0 CoA  (cytosol)

74. alcophosphamide:NAD+ oxidoreductase, EC 1.1.1.1
   H+ + NADH + Aldophosphamide <=> NAD + Alcophosphamide  (cytosol)

75. 2-phenyl-1,3-propanediol monocarbamate:NAD+ oxidoreductase, EC 1.1.1.1
   NAD + 2-Phenyl-1,3-propanediol monocarbamate <=> H+ + NADH + 3-Carbamoyl-2-phenylpropionaldehyde  (cytosol)

76. 4-hydroxy-5-phenyltetrahydro-1,3-oxazin-2-one:NAD+ oxidoreductase, EC 1.1.1.1
   NAD + 4-Hydroxy-5-phenyltetrahydro-1,3-oxazin-2-one <=> H+ + NADH + 5-Phenyl-1,3-oxazinane-2,4-dione  (cytosol)

77. acyl coa transferase (c18:1(c9)), EC 6.2.1.3
   ATP + CoA + Oleate => PPi + H+ + AMP + cis-octadec-9-enoyl-coa  (cytosol)

78. trans-3-Chloro-2-propene-1-ol:NAD+ oxidoreductase, EC 1.1.1.1
   NAD + trans-3-Chloro-2-propene-1-ol <=> H+ + NADH + 3-Chloroallyl aldehyde  (cytosol)

79. cis-3-Chloro-2-propene-1-ol:NAD+ oxidoreductase, EC 1.1.1.1
   NAD + cis-3-Chloro-2-propene-1-ol <=> H+ + NADH + cis-3-Chloroallyl aldehyde  (cytosol)

80. 3-Butyn-1-al:NAD+ oxidoreductase, EC 1.2.1.3, 1.1.1.70
   H2O + NAD + 3-Butyn-1-al <=> 2 H+ + NADH + 3-Butynoate  (cytosol)
   Genes: NZ_CP032707_1_1326563_1327969 or NZ_CP032707_1_1634255_1632834 or NZ_CP032707_1_2027295_2025856

Subsystem: phytol degradation